One subsystem of AGORA2 Acinetobacter baumannii AB 2008 15 52, a genome-scale metabolic model of Acinetobacter baumannii AB 2008 15 52, version 2.01: 20 reactions and 8 genes.

1. oxidoreductase, EC 1.14.13.-
   2-Octaprenyl-3-methyl-6-methoxy-1,4-benzoquinone + NADPH + O2 => H2O + NADP+ + 2-Octaprenyl-3-methyl-5-hydroxy-6-methoxy-1,4-benzoquinone  (cytosol)
   Genes: 1221257.3.365_16.peg

2. 3-demethylubiquinone-9 3-o-methyltransferase, EC 2.1.1.64
   S-Adenosyl-L-methionine + 2-Octaprenyl-3-methyl-5-hydroxy-6-methoxy-1,4-benzoquinone <=> S-Adenosyl-L-homocysteine + Ubiquinone-8  (cytosol)
   Genes: 1221257.3.2115_11.peg or 1221257.3.2115_11.peg

3. S-adenosylmethione:2-demthylmenaquinone methyltransferase (menaquinone 8)
   2-Demethylmenaquinone 8 + S-Adenosyl-L-methionine <=> S-Adenosyl-L-homocysteine + H+ + Menaquinone 8  (cytosol)
   Genes: 1221257.3.2392.peg

4. Chorismate pyruvate lyase, EC 4.1.3.40
   chorismate => 4-hydroxybenzoate + Pyruvate  (cytosol)
   Genes: 1221257.3.3322_1.peg

5. Hydroxybenzoate octaprenyltransferase, EC 2.5.1.39
   4-hydroxybenzoate + all-trans-Octaprenyl diphosphate => 3-Octaprenyl-4-hydroxybenzoate + Diphosphate  (cytosol)
   Genes: 1221257.3.3321_4.peg

6. Octaprenyl-hydroxybenzoate decarboxylase, EC 4.1.1.-
   3-Octaprenyl-4-hydroxybenzoate + H+ => 2-Octaprenylphenol + CO2  (cytosol)
   Genes: 1221257.3.2389_7.peg

7. 2-Octaprenylphenol hydroxylase (anaerobic)
   2-Octaprenylphenol + 2 ATP + 3 H2O + NAD+ => 2-Octaprenyl-6-hydroxyphenol + 2 ADP + 3 H+ + NADH + 2 phosphate  (cytosol)

8. 2-octaprenyl-6-hydroxyphenol methylase, EC 2.1.1.222, 2.1.1.64
   2-Octaprenyl-6-hydroxyphenol + S-Adenosyl-L-methionine => 2-Octaprenyl-6-methoxyphenol + S-Adenosyl-L-homocysteine + H+  (cytosol)
   Genes: 1221257.3.2115_11.peg or 1221257.3.2115_11.peg

9. 2-octaprenyl-6-methoxyphenol hydroxylase, EC 1.14.13.-
   2-Octaprenyl-6-methoxyphenol + O2 => 2-Octaprenyl-6-methoxy-1,4-benzoquinone + H2O  (cytosol)
   Genes: 1221257.3.364.peg

10. 2-octaprenyl-6-methoxyphenol hydroxylase (anaerobic), EC 1.14.13.-
   2-Octaprenyl-6-methoxyphenol + 2 ATP + 3 H2O + NAD+ => 2-Octaprenyl-6-methoxy-1,4-benzoquinol + 2 ADP + 3 H+ + NADH + 2 phosphate  (cytosol)

11. 2-Octaprenyl-6-methoxy-benzoquinol methylase, EC 2.1.1.201
   2-Octaprenyl-6-methoxy-1,4-benzoquinol + S-Adenosyl-L-methionine => 2-Octaprenyl-3-methyl-6-methoxy- 1,4-benzoquinol + S-Adenosyl-L-homocysteine + H+  (cytosol)

12. 2-Octaprenyl-3-methyl-6-methoxy-1,4-benzoquinol hydroxylase (anaerobic), EC 1.14.13.-
   2-Octaprenyl-3-methyl-6-methoxy- 1,4-benzoquinol + 2 ATP + 3 H2O + NAD+ => 2-Octaprenyl-3-methyl-5-hydroxy-6-methoxy-1,4-benzoquinol + 2 ADP + 3 H+ + NADH + 2 phosphate  (cytosol)

13. 3-Dimethylubiquinonol 3-methyltransferase, EC 2.1.1.64
   2-Octaprenyl-3-methyl-5-hydroxy-6-methoxy-1,4-benzoquinol + S-Adenosyl-L-methionine => S-Adenosyl-L-homocysteine + H+ + Ubiquinol-8  (cytosol)

14. 2 succinyl 6 hydroxy 2 4 cyclohexadiene 1 carboxylate synthase, EC 4.2.99.20, 2.2.1.9
   2-Oxoglutarate + H+ + Isochorismate <=> 2-Succinyl-6-hydroxy-2,4-cyclohexadiene-1-carboxylate + CO2 + Pyruvate  (cytosol)

15. O-succinylbenzoate-CoA synthase, EC 4.2.1.-
   2-Succinyl-6-hydroxy-2,4-cyclohexadiene-1-carboxylate => H2O + o-Succinylbenzoate  (cytosol)

16. o-succinylbenzoate-CoA ligase, EC 6.2.1.26
   ATP + CoA + o-Succinylbenzoate => AMP + Diphosphate + O-Succinylbenzoyl-CoA  (cytosol)

17. naphthoate synthase, EC 4.1.3.36
   O-Succinylbenzoyl-CoA => CoA + 1,4-Dihydroxy-2-naphthoate  (cytosol)

18. 1,4-dihydroxy-2-naphthoate octaprenyltransferase, EC 2.5.1.74
   1,4-Dihydroxy-2-naphthoate + H+ + all-trans-Octaprenyl diphosphate => 2-Demethylmenaquinol 8 + CO2 + Diphosphate  (cytosol)

19. S-adenosylmethione:2-demthylmenaquinole methyltransferase (menaquinone 8), EC 2.1.1.163
   2-Demethylmenaquinol 8 + S-Adenosyl-L-methionine => S-Adenosyl-L-homocysteine + H+ + Menaquinol 8  (cytosol)

20. isochorismate synthase, EC 5.4.99.6
   chorismate <=> Isochorismate  (cytosol)
   Genes: 1221257.3.348.peg

Genes: 1221257.3.365_16.peg, 1221257.3.364.peg, 1221257.3.2392.peg, 1221257.3.3322_1.peg, 1221257.3.2115_11.peg, 1221257.3.3321_4.peg, 1221257.3.348.peg, 1221257.3.2389_7.peg

Subsystem: Ubiquinone and other terpenoid-quinone biosynthesis